Cardiolipin Biosynthesis CL(16:0/18:4(6Z,9Z,12Z,15Z)/18:2(9Z,12Z)/22:5(4Z,7Z,10Z,13Z,16Z)) (SMP0206747)

Organism: Homo sapiens
Category: Metabolite Pathway / Metabolic

Reactions among these elements:
1. Dihydroxyacetone phosphate + NADH => Glycerol 3-phosphate + NAD; catalyst: Glycerol-3-phosphate dehydrogenase [NAD(+)], cytoplasmic (GPD1)
2. LysoPA(16:0/0:0) + Stearidonoyl-CoA => Coenzyme A + PA(16:0/18:4(6Z,9Z,12Z,15Z)); catalyst: 1-Acyl-sn-glycerol-3-phosphate acyltransferase epsilon

Proteins:
Glycerol-3-phosphate dehydrogenase [NAD(+)], cytoplasmic (GPD1, P21695); 1-Acyl-sn-glycerol-3-phosphate acyltransferase epsilon (AGPAT5, Q9NUQ2); Phosphatidate cytidylyltransferase 2 (CDS2, O95674); CDP-diacylglycerol--glycerol-3-phosphate 3-phosphatidyltransferase, mitochondrial (PGS1, Q32NB8); Phosphatidylglycerophosphatase and protein-tyrosine phosphatase 1 (PTPMT1, Q8WUK0); Cardiolipin synthase (CRLS1, Q9UJA2); Glycerol-3-phosphate acyltransferase

Genes in the diagram:
GPAM

Metabolites:
CDP-DG(18:2(9Z,12Z)/22:5(4Z,7Z,10Z,13Z,16Z)); Coenzyme A; Cytidine monophosphate; Cytidine triphosphate; Dihydroxyacetone phosphate; Glycerol 3-phosphate; Hydrogen Ion; LysoPA(16:0/0:0); NAD; NADH; PA(16:0/18:4(6Z,9Z,12Z,15Z)); PG(16:0/16:0); Phosphate; Pyrophosphate; Stearidonoyl-CoA; Water

Summary:
Cardiolipin (CL) is an important component of the inner mitochondrial membrane where it constitutes about 20% of the total lipid composition. It is essential for the optimal function of numerous enzymes that are involved in mitochondrial energy metabolism (Wikipedia). Cardiolipin biosynthesis occurs mainly in the mitochondria, but there also exists an alternative synthesis route for CDP-diacylglycerol that takes place in the endoplasmic reticulum. This second route may supplement this pathway. All membrane-localized enzymes are coloured dark green in the image. First, dihydroxyacetone phosphate (or glycerone phosphate) from glycolysis is used by the cytosolic enzyme glycerol-3-phosphate dehydrogenase [NAD(+)] to synthesize sn-glycerol 3-phosphate. Second, the mitochondrial outer membrane enzyme glycerol-3-phosphate acyltransferase esterifies an acyl-group to the sn-1 position of sn-glycerol 3-phosphate to form 1-acyl-sn-glycerol 3-phosphate (lysophosphatidic acid or LPA). Third, the enzyme 1-acyl-sn-glycerol-3-phosphate acyltransferase converts LPA into phosphatidic acid (PA or 1,2-diacyl-sn-glycerol 3-phosphate) by esterifying an acyl-group to the sn-2 position of the glycerol backbone. PA is then transferred to the inner mitochondrial membrane to continue cardiolipin synthesis. Fourth, magnesium-dependent phosphatidate cytidylyltransferase catalyzes the conversion of PA into CDP-diacylglycerol. Fifth, CDP-diacylglycerol--glycerol-3-phosphate 3-phosphatidyltransferase synthesizes phosphatidylglycerophosphate (PGP). Sixth, phosphatidylglycerophosphatase and protein-tyrosine phosphatase dephosphorylates PGP to form phosphatidylglycerol (PG). Last, cardiolipin synthase catalyzes the synthesis of cardiolipin by transferring a phosphatidyl group from a second CDP-diacylglycerol to PG. It requires a divalent metal cation cofactor.

References:
PMID 16678169, PMID 21173190, PMID 22409430, PMID 16460752, PMID 24549054, PMID 7772607, PMID 14702039, PMID 17974005